A KEGG organism pathway
Organism: Bifidobacterium longum subsp. longum JCM 1217 (Prokaryotes > Bacteria > Actinomycetota > Bifidobacterium)
Derived from the reference map by orthology, which does not show that the pathway is active here.

[Reaction sequence 1]
1) beta-D-Glucose 6-phosphate => D-Glucono-1,5-lactone 6-phosphate. beta-D-Glucose 6-phosphate + NADP+ <=> D-Glucono-1,5-lactone 6-phosphate + NADPH + H+ (R02736, EC 1.1.1.363, 1.1.1.49). Catalysed by glucose-6-phosphate 1-dehydrogenase: BLLJ_0193. Alternatively: beta-D-Glucose 6-phosphate + NAD+ <=> D-Glucono-1,5-lactone 6-phosphate + NADH + H+ (R10907, EC 1.1.1.363). Catalysed by glucose-6-phosphate 1-dehydrogenase: BLLJ_0193.
2) D-Glucono-1,5-lactone 6-phosphate => 6-Phospho-D-gluconate. D-Glucono-1,5-lactone 6-phosphate + H2O <=> 6-Phospho-D-gluconate (R02035, EC 3.1.1.31). Catalysed by 6-phosphogluconolactonase: BLLJ_0191.
3) 6-Phospho-D-gluconate => D-Ribulose 5-phosphate. 6-Phospho-D-gluconate + NADP+ <=> D-Ribulose 5-phosphate + CO2 + NADPH + H+ (R01528, EC 1.1.1.44). Catalysed by 6-phosphogluconate dehydrogenase: BLLJ_0190. Alternatively: 6-Phospho-D-gluconate + NAD+ <=> D-Ribulose 5-phosphate + CO2 + NADH + H+ (R10221, EC 1.1.1.343). Catalysed by 6-phosphogluconate dehydrogenase: BLLJ_0190.
4) D-Ribulose 5-phosphate <=> D-Xylulose 5-phosphate (R01529, EC 5.1.3.1). Catalysed by ribulose-phosphate 3-epimerase: BLLJ_0866.
5) From the product of step 3: D-Ribulose 5-phosphate <=> D-Ribose 5-phosphate. D-Ribose 5-phosphate <=> D-Ribulose 5-phosphate (R01056, EC 5.3.1.6). Catalysed by ribose 5-phosphate isomerase A: BLLJ_1640.
6) D-Ribose 5-phosphate + D-Xylulose 5-phosphate <=> Sedoheptulose 7-phosphate + D-Glyceraldehyde 3-phosphate. Sedoheptulose 7-phosphate + D-Glyceraldehyde 3-phosphate <=> D-Ribose 5-phosphate + D-Xylulose 5-phosphate (R01641, EC 2.2.1.1). Catalysed by transketolase: BLLJ_1095.
7) Sedoheptulose 7-phosphate + D-Glyceraldehyde 3-phosphate <=> D-Erythrose 4-phosphate + D-Fructose 6-phosphate (R08575, EC 2.2.1.2). Catalysed by transaldolase: BLLJ_1096.
8) D-Erythrose 4-phosphate + D-Xylulose 5-phosphate <=> D-Fructose 6-phosphate + D-Glyceraldehyde 3-phosphate. D-Fructose 6-phosphate + D-Glyceraldehyde 3-phosphate <=> D-Erythrose 4-phosphate + D-Xylulose 5-phosphate (R01067, EC 2.2.1.1). Catalysed by transketolase: BLLJ_1095.
9) D-Fructose 6-phosphate <=> alpha-D-Glucose 6-phosphate. alpha-D-Glucose 6-phosphate <=> D-Fructose 6-phosphate (R13199, EC 5.3.1.9). Catalysed by glucose-6-phosphate isomerase: BLLJ_0335.
10) alpha-D-Glucose 6-phosphate <=> beta-D-Glucose 6-phosphate (R02739, EC 5.3.1.9). Catalysed by glucose-6-phosphate isomerase: BLLJ_0335.

[Reaction sequence 2]
1) Glycerone phosphate <=> D-Glyceraldehyde 3-phosphate. D-Glyceraldehyde 3-phosphate <=> Glycerone phosphate (R01015, EC 5.3.1.1). Catalysed by triosephosphate isomerase (TIM): BLLJ_1103.
2) D-Glyceraldehyde 3-phosphate <=> 3-Phospho-D-glyceroyl phosphate. D-Glyceraldehyde 3-phosphate + Orthophosphate + NAD+ <=> 3-Phospho-D-glyceroyl phosphate + NADH + H+ (R01061, EC 1.2.1.12). Catalysed by glyceraldehyde 3-phosphate dehydrogenase (phosphorylating): BLLJ_1241.
3) 3-Phospho-D-glyceroyl phosphate <=> 3-Phospho-D-glycerate. ATP + 3-Phospho-D-glycerate <=> ADP + 3-Phospho-D-glyceroyl phosphate (R01512, EC 2.7.2.3). Catalysed by phosphoglycerate kinase: BLLJ_1104.
4) 3-Phospho-D-glycerate <=> 2-Phospho-D-glycerate. 2-Phospho-D-glycerate <=> 3-Phospho-D-glycerate (R01518, EC 5.4.2.11). Catalysed by 2,3-bisphosphoglycerate-dependent phosphoglycerate mutase: BLLJ_1152, BLLJ_1608.
5) 2-Phospho-D-glycerate <=> Phosphoenolpyruvate. 2-Phospho-D-glycerate <=> Phosphoenolpyruvate + H2O (R00658, EC 4.2.1.11). Catalysed by enolase 1/2/3: BLLJ_0600.
6) Phosphoenolpyruvate => Pyruvate. ATP + Pyruvate <=> ADP + Phosphoenolpyruvate (R00200, EC 2.7.1.40). Catalysed by pyruvate kinase: BLLJ_0633.

[Reaction sequence 3]
1) 3-Phospho-D-glycerate => 3-Phosphonooxypyruvate. 3-Phospho-D-glycerate + NAD+ <=> 3-Phosphonooxypyruvate + NADH + H+ (R01513, EC 1.1.1.95). Catalysed by D-3-phosphoglycerate dehydrogenase / 2-oxoglutarate reductase: BLLJ_1283.
2) 3-Phosphonooxypyruvate => O-Phospho-L-serine. O-Phospho-L-serine + 2-Oxoglutarate <=> 3-Phosphonooxypyruvate + L-Glutamate (R04173, EC 2.6.1.52). Catalysed by phosphoserine aminotransferase: BLLJ_1604.
3) O-Phospho-L-serine => L-Serine. O-Phospho-L-serine + H2O <=> L-Serine + Orthophosphate (R00582, EC 3.1.3.3). Catalysed by phosphoserine phosphatase: BLLJ_1472.

[Reaction sequence 4]
1) Oxaloacetate + Acetyl-CoA <=> Citrate. Citrate + CoA <=> Acetyl-CoA + H2O + Oxaloacetate (R00351, EC 2.3.3.1). Catalysed by citrate synthase: BLLJ_1527.
2) Citrate => Isocitrate. Citrate <=> cis-Aconitate + H2O (R01325, EC 4.2.1.3). Catalysed by aconitate hydratase A / 2-methylisocitrate dehydratase: BLLJ_1207. Then: Isocitrate <=> cis-Aconitate + H2O (R01900, EC 4.2.1.3). Catalysed by aconitate hydratase A / 2-methylisocitrate dehydratase: BLLJ_1207. Alternatively: Citrate <=> Isocitrate (R01324, EC 4.2.1.3). Catalysed by aconitate hydratase A / 2-methylisocitrate dehydratase: BLLJ_1207.
3) Isocitrate => 2-Oxoglutarate. Isocitrate + NADP+ <=> Oxalosuccinate + NADPH + H+ (R01899, EC 1.1.1.42). Catalysed by isocitrate dehydrogenase: BLLJ_1137. Then: Oxalosuccinate <=> 2-Oxoglutarate + CO2 (R00268, EC 1.1.1.42). Catalysed by isocitrate dehydrogenase: BLLJ_1137. Alternatively: Isocitrate + NADP+ <=> 2-Oxoglutarate + CO2 + NADPH + H+ (R00267, EC 1.1.1.42). Catalysed by isocitrate dehydrogenase: BLLJ_1137.

[Reaction sequence 5]
1) Acetyl-CoA <=> Acetyl phosphate. Acetyl-CoA + Orthophosphate <=> CoA + Acetyl phosphate (R00230, EC 2.3.1.8). Catalysed by phosphate acetyltransferase: BLLJ_0644.
2) Acetyl phosphate <=> Acetate. ATP + Acetate <=> ADP + Acetyl phosphate (R00315, EC 2.7.2.1). Catalysed by acetate kinase: BLLJ_0643.

[Reaction sequence 6 (genes listed for only part of it)]
1) alpha-D-Glucose => alpha-D-Glucose 6-phosphate. ATP + alpha-D-Glucose <=> ADP + alpha-D-Glucose 6-phosphate (R01786, EC 2.7.1.2). Catalysed by glucokinase: BLLJ_1262, BLLJ_1572. Alternatively: Polyphosphate + alpha-D-Glucose <=> Polyphosphate + alpha-D-Glucose 6-phosphate (R02189, EC 2.7.1.63). Catalysed by polyphosphate glucokinase: BLLJ_1402.
2) alpha-D-Glucose 6-phosphate <=> D-Fructose 6-phosphate. Reaction R13199 (BLLJ_0335), as in step 9 of reaction sequence 1.
3) D-Fructose 6-phosphate => D-Fructose 1,6-bisphosphate. Reaction R00756 or R05805. No gene is listed for this step.
4) D-Fructose 1,6-bisphosphate <=> Glycerone phosphate + D-Glyceraldehyde 3-phosphate (R01068, EC 4.1.2.13). Catalysed by fructose-bisphosphate aldolase, class II: BLLJ_0094.
5) Glycerone phosphate <=> D-Glyceraldehyde 3-phosphate. Reaction R01015 (BLLJ_1103), as in step 1 of reaction sequence 2.
6) D-Glyceraldehyde 3-phosphate <=> 3-Phospho-D-glyceroyl phosphate. Reaction R01061 (BLLJ_1241), as in step 2 of reaction sequence 2.
7) 3-Phospho-D-glyceroyl phosphate <=> 3-Phospho-D-glycerate. Reaction R01512 (BLLJ_1104), as in step 3 of reaction sequence 2.
8) 3-Phospho-D-glycerate <=> 2-Phospho-D-glycerate. Reaction R01518 (BLLJ_1152, BLLJ_1608), as in step 4 of reaction sequence 2.
9) 2-Phospho-D-glycerate <=> Phosphoenolpyruvate. Reaction R00658 (BLLJ_0600), as in step 5 of reaction sequence 2.
10) Phosphoenolpyruvate => Pyruvate. Reaction R00200 (BLLJ_0633), as in step 6 of reaction sequence 2.

[Further reactions]
  Acetyl-CoA => Malonyl-CoA. ATP + Acetyl-CoA + HCO3- <=> ADP + Orthophosphate + Malonyl-CoA (R00742, EC 6.4.1.2). Catalysed by acetyl-CoA/propionyl-CoA/long-chain acyl-CoA carboxylase, biotin carboxylase, biotin carboxyl carrier protein: BLLJ_1732.
  Propanoyl-CoA => (S)-Methylmalonyl-CoA. ATP + Propanoyl-CoA + HCO3- <=> ADP + Orthophosphate + (S)-Methylmalonyl-CoA (R01859, EC 6.4.1.3). Catalysed by propionyl-CoA carboxylase beta subunit: BLLJ_1731; acetyl-CoA/propionyl-CoA/long-chain acyl-CoA carboxylase, biotin carboxylase, biotin carboxyl carrier protein: BLLJ_1732.
  Succinate <=> Fumarate. Quinone + Succinate <=> Hydroquinone + Fumarate (R02164, EC 1.3.5.1). Catalysed by succinate dehydrogenase flavoprotein subunit: BLLJ_0682; succinate dehydrogenase iron-sulfur subunit: BLLJ_0681.
  Phosphoenolpyruvate => Oxaloacetate. Orthophosphate + Oxaloacetate <=> H2O + Phosphoenolpyruvate + CO2 (R00345, EC 4.1.1.31). Catalysed by phosphoenolpyruvate carboxylase: BLLJ_0042.
  Succinate <=> Succinyl-CoA. ATP + Succinate + CoA <=> ADP + Orthophosphate + Succinyl-CoA (R00405, EC 6.2.1.5). Catalysed by succinyl-CoA synthetase alpha subunit: BLLJ_1080; succinyl-CoA synthetase beta subunit: BLLJ_1081.
  D-Erythrose 4-phosphate + Glycerone phosphate => Sedoheptulose 1,7-bisphosphate. Sedoheptulose 1,7-bisphosphate <=> Glycerone phosphate + D-Erythrose 4-phosphate (R01829, EC 4.1.2.13). Catalysed by fructose-bisphosphate aldolase, class II: BLLJ_0094.
  Glycine => L-Serine. 5,10-Methylenetetrahydrofolate + Glycine + H2O <=> Tetrahydrofolate + L-Serine (R00945, EC 2.1.2.1). Catalysed by glycine hydroxymethyltransferase: BLLJ_0590.
  Glycine => Ammonia. Glycine + Tetrahydrofolate + NAD+ <=> 5,10-Methylenetetrahydrofolate + Ammonia + CO2 + NADH + H+ (R01221, EC 1.4.1.27). Catalysed by dihydrolipoyl dehydrogenase: BLLJ_0550; glycine cleavage system H protein: BLLJ_0388.
  Formate + Tetrahydrofolate => 10-Formyltetrahydrofolate. Tetrahydrofolate + Formate + ATP <=> ADP + Orthophosphate + 10-Formyltetrahydrofolate (R00943, EC 6.3.4.3). Catalysed by formate--tetrahydrofolate ligase: BLLJ_0157.
  10-Formyltetrahydrofolate => 5,10-Methenyltetrahydrofolate. 5,10-Methenyltetrahydrofolate + H2O <=> 10-Formyltetrahydrofolate + H+ (R01655, EC 3.5.4.9). Catalysed by methylenetetrahydrofolate dehydrogenase (NADP+) / methenyltetrahydrofolate cyclohydrolase: BLLJ_0628.
  5,10-Methenyltetrahydrofolate => 5,10-Methylenetetrahydrofolate. 5,10-Methylenetetrahydrofolate + NADP+ <=> 5,10-Methenyltetrahydrofolate + NADPH (R01220, EC 1.5.1.5). Catalysed by methylenetetrahydrofolate dehydrogenase (NADP+) / methenyltetrahydrofolate cyclohydrolase: BLLJ_0628.
  5,10-Methylenetetrahydrofolate => 5-Methyltetrahydrofolate. 5-Methyltetrahydrofolate + NAD+ <=> 5,10-Methylenetetrahydrofolate + NADH + H+ (R07168, EC 1.5.1.54). Catalysed by methylenetetrahydrofolate reductase (NADH): BLLJ_0816.
  Dihydrolipoylprotein => Lipoylprotein. Dihydrolipoylprotein + NAD+ <=> Lipoylprotein + NADH + H+ (R03815, EC 1.8.1.4). Catalysed by dihydrolipoyl dehydrogenase: BLLJ_0550.
  D-Ribose 5-phosphate <=> 5-Phospho-alpha-D-ribose 1-diphosphate. ATP + D-Ribose 5-phosphate <=> AMP + 5-Phospho-alpha-D-ribose 1-diphosphate (R01049, EC 2.7.6.1). Catalysed by ribose-phosphate pyrophosphokinase: BLLJ_0215, BLLJ_0648.
  (Z)-But-2-ene-1,2,3-tricarboxylate <=> (2S,3R)-3-Hydroxybutane-1,2,3-tricarboxylate. (2S,3R)-3-Hydroxybutane-1,2,3-tricarboxylate <=> (Z)-But-2-ene-1,2,3-tricarboxylate + H2O (R04425, EC 4.2.1.99). Catalysed by aconitate hydratase A / 2-methylisocitrate dehydratase: BLLJ_1207.
  Pyruvate => Acetyl-CoA. Pyruvate + CoA + NAD+ <=> Acetyl-CoA + CO2 + NADH + H+ (R00209, EC 1.2.1.104). Catalysed by dihydrolipoyl dehydrogenase: BLLJ_0550.
  2-Oxoglutarate => Succinyl-CoA. 2-Oxoglutarate + CoA + NAD+ <=> Succinyl-CoA + CO2 + NADH + H+ (R08549, EC 1.2.1.105). Catalysed by dihydrolipoyl dehydrogenase: BLLJ_0550.
  alpha-D-Glucose 6-phosphate <=> beta-D-Fructose 6-phosphate (R02740, EC 5.3.1.9). Catalysed by glucose-6-phosphate isomerase: BLLJ_0335.
  L-Serine => Ammonia + Pyruvate. L-Serine <=> Pyruvate + Ammonia (R00220, EC 4.3.1.17, 4.3.1.19). Catalysed by L-serine dehydratase: BLLJ_0605; threonine dehydratase: BLLJ_1870.
  D-Gluconic acid => 6-Phospho-D-gluconate. ATP + D-Gluconic acid <=> ADP + 6-Phospho-D-gluconate (R01737, EC 2.7.1.12). Catalysed by gluconokinase: BLLJ_0023.

This pathway is Carbon metabolism - Bifidobacterium longum subsp. longum JCM 1217.
KEGG pathway blm01200
Class: Pathway map

[Modules complete in this genome]
  Serine biosynthesis, glycerate-3P => serine (M00020)
  Citrate cycle, first carbon oxidation, oxaloacetate => 2-oxoglutarate (M00010)
  Glycolysis, core module involving three-carbon compounds (M00002)
  Pentose phosphate pathway (Pentose phosphate cycle) (M00004)
  PRPP biosynthesis, ribose-5P => PRPP (M00005)
  Pentose phosphate pathway, oxidative phase, glucose-6P => ribulose-5P (M00006)
  Pentose phosphate pathway, non-oxidative phase, fructose-6P => ribose-5P (M00007)
  Phosphate acetyltransferase-acetate kinase pathway, acetyl-CoA => acetate (M00579)
